EMBL GEMs Bacillus massiliogorillae G2: Cell Envelope Biosynthesis
Organism: Bacillus massiliogorillae G2
94 reactions and 39 genes.
The model file names no subsystems; reactions are grouped by the subsystem or pathway that their identifiers have in BiGG, VMH, KEGG or MetaCyc, so a group may be only a fragment of its pathway.

- Acetoacetyl-ACP + H+ + NADPH <-> (3R)-3-Hydroxyacyl-[acyl-carrier protein] + NADP+ in the cytosol. 3-oxoacyl-[acyl-carrier-protein] reductase (n-C4:0) (EC 1.1.1.100), encoded by WP_042347228.1 or WP_042347235.1 or WP_081707586.1 or WP_081707640.1.
- (3R)-3-Hydroxyacyl-[acyl-carrier protein] -> But-2-enoyl-[acyl-carrier protein] + H2O in the cytosol. 3-hydroxyacyl-[acyl-carrier-protein] dehydratase (n-C4:0) (EC 4.2.1.58), no gene assigned.
- But-2-enoyl-[acyl-carrier protein] + H+ + NADH -> Butyryl-ACP (n-C4:0ACP) + NAD+ in the cytosol. Enoyl-[acyl-carrier-protein] reductase (NADH) (n-C4:0) (EC 2.3.1.-), encoded by WP_042349083.1.
- Butyryl-ACP (n-C4:0ACP) + H+ + Malonyl-[acyl-carrier protein] -> 3-Oxohexanoyl-[acyl-carrier protein] + Acyl carrier protein + CO2 in the cytosol. 3-oxoacyl-[acyl-carrier-protein] synthase (n-C6:0) (EC 2.3.1.86), encoded by WP_042348621.1.
- 3-Oxohexanoyl-[acyl-carrier protein] + H+ + NADPH <-> (R)-3-Hydroxyhexanoyl-[acyl-carrier protein] + NADP+ in the cytosol. 3-oxoacyl-[acyl-carrier-protein] reductase (n-C6:0) (EC 2.3.1.86), encoded by WP_042347228.1 or WP_042347235.1 or WP_081707586.1 or WP_081707640.1.
- (R)-3-Hydroxyhexanoyl-[acyl-carrier protein] -> H2O + Trans-Hex-2-enoyl-[acyl-carrier protein] in the cytosol. 3-hydroxyacyl-[acyl-carrier-protein] dehydratase (n-C6:0) (EC 4.2.1.59), no gene assigned.
- H+ + NADH + Trans-Hex-2-enoyl-[acyl-carrier protein] -> Hexanoyl-ACP (n-C6:0ACP) + NAD+ in the cytosol. Enoyl-[acyl-carrier-protein] reductase (NADH) (n-C6:0) (EC 2.3.1.-), encoded by WP_042349083.1.
- H+ + Hexanoyl-ACP (n-C6:0ACP) + Malonyl-[acyl-carrier protein] -> 3-Oxooctanoyl-[acyl-carrier protein] + Acyl carrier protein + CO2 in the cytosol. 3-oxoacyl-[acyl-carrier-protein] synthase (n-C8:0) (EC 2.3.1.86), encoded by WP_042348621.1.
- 3-Oxooctanoyl-[acyl-carrier protein] + H+ + NADPH <-> (R)-3-Hydroxyoctanoyl-[acyl-carrier protein] + NADP+ in the cytosol. 3-oxoacyl-[acyl-carrier-protein] reductase (n-C8:0) (EC 2.3.1.86), encoded by WP_042347228.1 or WP_042347235.1 or WP_081707586.1 or WP_081707640.1.
- (R)-3-Hydroxyoctanoyl-[acyl-carrier protein] -> H2O + Trans-Oct-2-enoyl-[acyl-carrier protein] in the cytosol. 3-hydroxyacyl-[acyl-carrier-protein] dehydratase (n-C8:0) (EC 4.2.1.59), no gene assigned.
- H+ + NADH + Trans-Oct-2-enoyl-[acyl-carrier protein] -> NAD+ + Octanoyl-ACP (n-C8:0ACP) in the cytosol. Enoyl-[acyl-carrier-protein] reductase (NADH) (n-C8:0) (EC 2.3.1.-), encoded by WP_042349083.1.
- H+ + Malonyl-[acyl-carrier protein] + Octanoyl-ACP (n-C8:0ACP) -> 3-Oxodecanoyl-[acyl-carrier protein] + Acyl carrier protein + CO2 in the cytosol. 3-oxoacyl-[acyl-carrier-protein] synthase (n-C10:0) (EC 2.3.1.86), encoded by WP_042348621.1.
- 3-Oxodecanoyl-[acyl-carrier protein] + H+ + NADPH <-> (R)-3-Hydroxydecanoyl-[acyl-carrier protein] + NADP+ in the cytosol. 3-oxoacyl-[acyl-carrier-protein] reductase (n-C10:0) (EC 2.3.1.86), encoded by WP_042347228.1 or WP_042347235.1 or WP_081707586.1 or WP_081707640.1.
- (R)-3-Hydroxydecanoyl-[acyl-carrier protein] -> H2O + Trans-Dec-2-enoyl-[acyl-carrier protein] in the cytosol. 3-hydroxyacyl-[acyl-carrier-protein] dehydratase (n-C10:0) (EC 4.2.1.59), no gene assigned.
- H+ + NADH + Trans-Dec-2-enoyl-[acyl-carrier protein] -> Decanoyl-ACP (n-C10:0ACP) + NAD+ in the cytosol. Enoyl-[acyl-carrier-protein] reductase (NADH) (n-C10:0) (EC 2.3.1.-), encoded by WP_042349083.1.
- Decanoyl-ACP (n-C10:0ACP) + H+ + Malonyl-[acyl-carrier protein] -> 3-Oxododecanoyl-[acyl-carrier protein] + Acyl carrier protein + CO2 in the cytosol. 3-oxoacyl-[acyl-carrier-protein] synthase (n-C12:0) (EC 2.3.1.86), encoded by WP_042348621.1.
- 3-Oxododecanoyl-[acyl-carrier protein] + H+ + NADPH <-> (R)-3-Hydroxydodecanoyl-[acyl-carrier protein] + NADP+ in the cytosol. 3-oxoacyl-[acyl-carrier-protein] reductase (n-C12:0) (EC 2.3.1.86), encoded by WP_042347228.1 or WP_042347235.1 or WP_081707586.1 or WP_081707640.1.
- (R)-3-Hydroxydodecanoyl-[acyl-carrier protein] -> H2O + Trans-Dodec-2-enoyl-[acyl-carrier protein] in the cytosol. 3-hydroxyacyl-[acyl-carrier-protein] dehydratase (n-C12:0) (EC 4.2.1.59), no gene assigned.
- H+ + NADH + Trans-Dodec-2-enoyl-[acyl-carrier protein] -> Dodecanoyl-ACP (n-C12:0ACP) + NAD+ in the cytosol. Enoyl-[acyl-carrier-protein] reductase (NADH) (n-C12:0) (EC 2.3.1.-), encoded by WP_042349083.1.
- Dodecanoyl-ACP (n-C12:0ACP) + H+ + Malonyl-[acyl-carrier protein] -> 3-Oxotetradecanoyl-[acyl-carrier protein] + Acyl carrier protein + CO2 in the cytosol. 3-oxoacyl-[acyl-carrier-protein] synthase (n-C14:0) (EC 2.3.1.86), encoded by WP_042348621.1.
- 3-Oxotetradecanoyl-[acyl-carrier protein] + H+ + NADPH <-> (R)-3-Hydroxytetradecanoyl-[acyl-carrier protein] + NADP+ in the cytosol. 3-oxoacyl-[acyl-carrier-protein] reductase (n-C14:0) (EC 2.3.1.86), encoded by WP_042347228.1 or WP_042347235.1 or WP_081707586.1 or WP_081707640.1.
- (R)-3-Hydroxytetradecanoyl-[acyl-carrier protein] -> H2O + Trans-Tetradec-2-enoyl-[acyl-carrier protein] in the cytosol. 3-hydroxyacyl-[acyl-carrier-protein] dehydratase (n-C14:0) (EC 4.2.1.59), no gene assigned.
- H+ + NADH + Trans-Tetradec-2-enoyl-[acyl-carrier protein] -> Myristoyl-ACP (n-C14:0ACP) + NAD+ in the cytosol. Enoyl-[acyl-carrier-protein] reductase (NADH) (n-C14:0) (EC 2.3.1.-), encoded by WP_042349083.1.
- H+ + Malonyl-[acyl-carrier protein] + Myristoyl-ACP (n-C14:0ACP) -> 3-Oxohexadecanoyl-[acyl-carrier protein] + Acyl carrier protein + CO2 in the cytosol. 3-oxoacyl-[acyl-carrier-protein] synthase (n-C16:0) (EC 2.3.1.86), encoded by WP_042348621.1.
- 3-Oxohexadecanoyl-[acyl-carrier protein] + H+ + NADPH <-> R-3-hydroxypalmitoyl-[acyl-carrier protein] + NADP+ in the cytosol. 3-oxoacyl-[acyl-carrier-protein] reductase (n-C16:0) (EC 2.3.1.86), encoded by WP_042347228.1 or WP_042347235.1 or WP_081707586.1 or WP_081707640.1.
- R-3-hydroxypalmitoyl-[acyl-carrier protein] -> H2O + Trans-Hexadec-2-enoyl-[acyl-carrier protein] in the cytosol. 3-hydroxyacyl-[acyl-carrier-protein] dehydratase (n-C16:0) (EC 4.2.1.59), no gene assigned.
- H+ + NADH + Trans-Hexadec-2-enoyl-[acyl-carrier protein] -> NAD+ + Palmitoyl-ACP (n-C16:0ACP) in the cytosol. Enoyl-[acyl-carrier-protein] reductase (NADH) (n-C16:0) (EC 1.3.1.9), encoded by WP_042349083.1.
- H+ + Malonyl-[acyl-carrier protein] + Palmitoyl-ACP (n-C16:0ACP) -> 3-Oxooctadecanoyl-[acyl-carrier protein] + Acyl carrier protein + CO2 in the cytosol. 3-oxoacyl-[acyl-carrier-protein] synthase (n-C18:0) (EC 2.3.1.41), encoded by WP_042348621.1.
- 3-Oxooctadecanoyl-[acyl-carrier protein] + H+ + NADPH <-> (R)-3-Hydroxyoctadecanoyl-[acyl-carrier protein] + NADP+ in the cytosol. 3-oxoacyl-[acyl-carrier-protein] reductase (n-C18:0) (EC 1.1.1.100), encoded by WP_042347228.1 or WP_042347235.1 or WP_081707586.1 or WP_081707640.1.
- (R)-3-Hydroxyoctadecanoyl-[acyl-carrier protein] -> H2O + Trans-octadec-2-enoyl-[acyl-carrier protein] in the cytosol. 3-hydroxyacyl-[acyl-carrier-protein] dehydratase (n-C18:0) (EC 4.2.1.61), no gene assigned.
- H+ + NADH + Trans-octadec-2-enoyl-[acyl-carrier protein] -> NAD+ + Octadecanoyl-ACP (n-C18:0ACP) in the cytosol. Enoyl-[acyl-carrier-protein] reductase (NADH) (n-C18:0) (EC 1.3.1.9), encoded by WP_042349083.1.
- Trans-Dec-2-enoyl-[acyl-carrier protein] <-> Cis-dec-3-enoyl-[acyl-carrier protein] (n-C10:1) in the cytosol. Trans-2-decenoyl-ACP isomerase, no gene assigned.
- Cis-dec-3-enoyl-[acyl-carrier protein] (n-C10:1) + H+ + Malonyl-[acyl-carrier protein] -> 3-oxo-cis-dodec-5-enoyl-[acyl-carrier protein] + Acyl carrier protein + CO2 in the cytosol. 3-oxoacyl-[acyl-carrier-protein] synthase (n-C12:1) (EC 2.3.1.41), encoded by WP_042348621.1.
- 3-oxo-cis-dodec-5-enoyl-[acyl-carrier protein] + H+ + NADPH -> (R)-3-hydroxy-cis-dodec-5-enoyl-[acyl-carrier protein] + NADP+ in the cytosol. 3-oxoacyl-[acyl-carrier-protein] reductase (n-C12:1) (EC 1.1.1.100), encoded by WP_042347228.1 or WP_042347235.1 or WP_081707586.1 or WP_081707640.1.
- (R)-3-hydroxy-cis-dodec-5-enoyl-[acyl-carrier protein] -> H2O + Trans-3-cis-5-dodecenoyl-[acyl-carrier protein] in the cytosol. 3-hydroxyacyl-[acyl-carrier-protein] dehydratase (n-C12:1) (EC 4.2.1.61), no gene assigned.
- H+ + NADH + Trans-3-cis-5-dodecenoyl-[acyl-carrier protein] -> Cis-dodec-5-enoyl-[acyl-carrier protein] (n-C12:1) + NAD+ in the cytosol. Enoyl-[acyl-carrier-protein] reductase (NADH) (n-C12:1) (EC 1.3.1.9), encoded by WP_042349083.1.
- Cis-dodec-5-enoyl-[acyl-carrier protein] (n-C12:1) + H+ + Malonyl-[acyl-carrier protein] -> 3-oxo-cis-myristol-7-eoyl-[acyl-carrier protein] + Acyl carrier protein + CO2 in the cytosol. 3-oxoacyl-[acyl-carrier-protein] synthase (n-C14:1) (EC 2.3.1.41), encoded by WP_042348621.1.
- 3-oxo-cis-myristol-7-eoyl-[acyl-carrier protein] + H+ + NADPH -> (R)-3-hydroxy-cis-myristol-7-eoyl-[acyl-carrier protein] + NADP+ in the cytosol. 3-oxoacyl-[acyl-carrier-protein] reductase (n-C14:1) (EC 1.1.1.100), encoded by WP_042347228.1 or WP_042347235.1 or WP_081707586.1 or WP_081707640.1.
- (R)-3-hydroxy-cis-myristol-7-eoyl-[acyl-carrier protein] -> H2O + Trans-3-cis-7-myristoleoyl-[acyl-carrier protein] in the cytosol. 3-hydroxyacyl-[acyl-carrier-protein] dehydratase (n-C14:1) (EC 4.2.1.61), no gene assigned.
- H+ + NADH + Trans-3-cis-7-myristoleoyl-[acyl-carrier protein] -> NAD+ + Cis-tetradec-7-enoyl-[acyl-carrier protein] (n-C14:1) in the cytosol. Enoyl-[acyl-carrier-protein] reductase (NADH) (n-C14:1) (EC 1.3.1.9), encoded by WP_042349083.1.
- H+ + Malonyl-[acyl-carrier protein] + Cis-tetradec-7-enoyl-[acyl-carrier protein] (n-C14:1) -> 3-oxo-cis-palm-9-eoyl-[acyl-carrier protein] + Acyl carrier protein + CO2 in the cytosol. 3-oxoacyl-[acyl-carrier-protein] synthase (n-C16:1) (EC 2.3.1.41), encoded by WP_042348621.1.
- 3-oxo-cis-palm-9-eoyl-[acyl-carrier protein] + H+ + NADPH -> (R)-3-hydroxy-cis-palm-9-eoyl-[acyl-carrier protein] + NADP+ in the cytosol. 3-oxoacyl-[acyl-carrier-protein] reductase (n-C16:1) (EC 1.1.1.100), encoded by WP_042347228.1 or WP_042347235.1 or WP_081707586.1 or WP_081707640.1.
- (R)-3-hydroxy-cis-palm-9-eoyl-[acyl-carrier protein] -> H2O + Trans-3-cis-9-palmitoleoyl-[acyl-carrier protein] in the cytosol. 3-hydroxyacyl-[acyl-carrier-protein] dehydratase (n-C16:1) (EC 4.2.1.61), no gene assigned.
- H+ + NADH + Trans-3-cis-9-palmitoleoyl-[acyl-carrier protein] -> Cis-hexadec-9-enoyl-[acyl-carrier protein] (n-C16:1) + NAD+ in the cytosol. Enoyl-[acyl-carrier-protein] reductase (NADH) (n-C16:1) (EC 1.3.1.9), encoded by WP_042349083.1.
- H+ + Cis-hexadec-9-enoyl-[acyl-carrier protein] (n-C16:1) + Malonyl-[acyl-carrier protein] -> 3-oxo-cis-vacc-11-enoyl-[acyl-carrier protein] + Acyl carrier protein + CO2 in the cytosol. 3-oxoacyl-[acyl-carrier-protein] synthase (n-C18:1) (EC 2.3.1.179), encoded by WP_042348621.1.
- 3-oxo-cis-vacc-11-enoyl-[acyl-carrier protein] + H+ + NADPH -> (R)-3-hydroxy-cis-vacc-11-enoyl-[acyl-carrier protein] + NADP+ in the cytosol. 3-oxoacyl-[acyl-carrier-protein] reductase (n-C18:1) (EC 1.1.1.100), encoded by WP_042347228.1 or WP_042347235.1 or WP_081707586.1 or WP_081707640.1.
- (R)-3-hydroxy-cis-vacc-11-enoyl-[acyl-carrier protein] -> H2O + Trans-3-cis-11-vacceoyl-[acyl-carrier protein] in the cytosol. 3-hydroxyacyl-[acyl-carrier-protein] dehydratase (n-C18:1) (EC 4.2.1.61), no gene assigned.
- H+ + NADH + Trans-3-cis-11-vacceoyl-[acyl-carrier protein] -> NAD+ + Cis-octadec-11-enoyl-[acyl-carrier protein] (n-C18:1) in the cytosol. Enoyl-[acyl-carrier-protein] reductase (NADH) (n-C18:1) (EC 1.3.1.9), encoded by WP_042349083.1.
- 2 D-Alanine + ATP <-> ADP + D-Alanyl-D-alanine + H+ + Phosphate in the cytosol. D-alanine-D-alanine ligase (reversible) (EC 6.3.2.4), encoded by WP_042352516.1.
- D-Alanyl-D-alanine + ATP + UDP-N-acetylmuramoyl-L-alanyl-D-gamma-glutamyl-meso-2,6-diaminopimelate -> ADP + H+ + Phosphate + UDP-N-acetylmuramoyl-L-alanyl-D-glutamyl-meso-2,6-diaminopimeloyl-D-alanyl-D-alanine in the cytosol. UDP-N-acetylmuramoyl-L-alanyl-D-glutamyl-meso-2,6-diaminopimeloyl-D-alanyl-D-alanine synthetase (EC 6.3.2.10), encoded by WP_042352515.1.
- Undecaprenyl phosphate + UDP-N-acetylmuramoyl-L-alanyl-D-glutamyl-meso-2,6-diaminopimeloyl-D-alanyl-D-alanine -> Undecaprenyl-diphospho-N-acetylmuramoyl-L-alanyl-D-glutamyl-meso-2,6-diaminopimeloyl-D-alanyl-D-alanine + UMP in the cytosol. Phospho-N-acetylmuramoyl-pentapeptide-transferase (meso-2,6-diaminopimelate) (EC 2.7.8.13), encoded by WP_042349027.1.
- UDP-N-acetyl-D-glucosamine + Undecaprenyl-diphospho-N-acetylmuramoyl-L-alanyl-D-glutamyl-meso-2,6-diaminopimeloyl-D-alanyl-D-alanine -> H+ + Undecaprenyl-diphospho-N-acetylmuramoyl-(N-acetylglucosamine)-L-ala-D-glu-meso-2,6-diaminopimeloyl-D-ala-D-ala + UDP in the cytosol. UDP-N-acetylglucosamine-N-acetylmuramyl-(pentapeptide)pyrophosphoryl-undecaprenol N-acetylglucosamine transferase (EC 2.4.1.227), encoded by WP_042349023.1.
- Undecaprenyl-diphospho-N-acetylmuramoyl-(N-acetylglucosamine)-L-ala-D-glu-meso-2,6-diaminopimeloyl-D-ala-D-ala [cytosol] <-> Undecaprenyl-diphospho-N-acetylmuramoyl-(N-acetylglucosamine)-L-ala-D-glu-meso-2,6-diaminopimeloyl-D-ala-D-ala [extracellular space]. PBP substrate translocator, encoded by WP_081707713.1.
- Two linked disacharide pentapeptide murein units (uncrosslinked, middle of chain) + Undecaprenyl-diphospho-N-acetylmuramoyl-(N-acetylglucosamine)-L-ala-D-glu-meso-2,6-diaminopimeloyl-D-ala-D-ala -> H+ + Three linked disacharide pentapeptide murein units (uncrosslinked, middle of chain) + Undecaprenyl diphosphate in the extracellular space. Murein polymerizing transglycosylase 2 (three linked units), encoded by WP_042346470.1.
- Three linked disacharide pentapeptide murein units (uncrosslinked, middle of chain) -> 2 D-Alanine + Three disacharide linked murein units (pentapeptide crosslinked tetrapeptide (A2pm->D-ala) tetrapeptide corsslinked tetrapeptide (A2pm->D-ala)) (middle of chain) in the extracellular space. Murein crosslinking transpeptidase 1A:(A2pm->D-ala) (periplasm), encoded by WP_042346470.1 or WP_081707710.1.
- H2O + Three disacharide linked murein units (pentapeptide crosslinked tetrapeptide (A2pm->D-ala) tetrapeptide corsslinked tetrapeptide (A2pm->D-ala)) (middle of chain) -> D-Alanine + Three disacharide linked murein units (tetrapeptide crosslinked tetrapeptide (A2pm->D-ala) & tetrapeptide corsslinked tetrapeptide (A2pm->D-ala)) (middle of chain) in the extracellular space. Murein D,D-carboxypeptidase (murein5px4px4p) (periplasm) (EC 3.4.16.4), encoded by WP_042350124.1 or WP_052343698.1.
- H2O + Undecaprenyl diphosphate -> H+ + Phosphate + Undecaprenyl phosphate in the extracellular space. Undecaprenyl-diphosphatase (periplasm), encoded by WP_042347680.1 or WP_042350529.1.
- 2 Undecaprenyl-diphospho-N-acetylmuramoyl-(N-acetylglucosamine)-L-ala-D-glu-meso-2,6-diaminopimeloyl-D-ala-D-ala -> 2 H+ + Two linked disacharide pentapeptide murein units (uncrosslinked, middle of chain) + 2 Undecaprenyl diphosphate in the extracellular space. Murein polymerizing transglycosylase, encoded by WP_042346470.1.
- Two linked disacharide pentapeptide murein units (uncrosslinked, middle of chain) -> D-Alanine + Two disacharide linked murein units, pentapeptide crosslinked tetrapeptide (A2pm->D-ala) (middle of chain) in the extracellular space. Murein crosslinking transpeptidase 1A:(A2pm->D-ala) (periplasm), encoded by WP_042346470.1 or WP_081707710.1.
- H2O + Two disacharide linked murein units, pentapeptide crosslinked tetrapeptide (A2pm->D-ala) (middle of chain) -> D-Alanine + Two disacharide linked murein units, tetrapeptide corsslinked tetrapeptide (A2pm->D-ala) (middle of chain) in the extracellular space. Murein D,D-carboxypeptidase (murein5px4p) (periplasm) (EC 3.4.16.4), encoded by WP_042350124.1 or WP_052343698.1.
- Two linked disacharide pentapeptide murein units (uncrosslinked, middle of chain) -> D-Alanyl-D-alanine + Two disacharide linked murein units, pentapeptide corsslinked tripeptide (A2pm->A2pm) (middle of chain) in the extracellular space. Murein crosslinking transpeptidase 1B:(A2pm->A2pm) (periplasm), encoded by WP_042346470.1.
- H2O + Two linked disacharide pentapeptide murein units (uncrosslinked, middle of chain) -> D-Alanine + Two linked disacharide pentapeptide and tetrapeptide murein units (uncrosslinked, middle of chain) in the extracellular space. Murein D,D-carboxypeptidase (murein5p5p) (periplasm) (EC 3.4.16.4), encoded by WP_042350124.1 or WP_052343698.1.
- H2O + Two linked disacharide pentapeptide and tetrapeptide murein units (uncrosslinked, middle of chain) -> D-Alanine + Two linked disacharide tetrapeptide murein units (uncrosslinked, middle of chain) in the extracellular space. Murein D,D-carboxypeptidase (murein5p4p) (periplasm) (EC 3.4.16.4), encoded by WP_042350124.1 or WP_052343698.1.
- ATP [cytosol] + CoA [cytosol] + Decanoate (n-C10:0) [periplasm] + H+ [periplasm] -> AMP [cytosol] + Decanoyl-CoA (n-C10:0CoA) [cytosol] + H+ [cytosol] + Diphosphate [cytosol]. Fatty-acid-CoA ligase (decanoate transport via vectoral Co-A coupling), encoded by WP_042347225.1 or WP_042348707.1 or WP_042353023.1 or WP_042353024.1.
- ATP [cytosol] + CoA [cytosol] + Dodecanoate (n-C12:0) [periplasm] + H+ [periplasm] -> AMP [cytosol] + Dodecanoyl-CoA (n-C12:0CoA) [cytosol] + H+ [cytosol] + Diphosphate [cytosol]. Fatty-acid-CoA ligase (dodecanoate transport via vectoral Co-A coupling), encoded by WP_042347225.1 or WP_042348707.1 or WP_042353023.1 or WP_042353024.1.
- ATP [cytosol] + CoA [cytosol] + H+ [periplasm] + Tetradecanoate (n-C14:0) [periplasm] -> AMP [cytosol] + H+ [cytosol] + Diphosphate [cytosol] + Tetradecanoyl-CoA (n-C14:0CoA) [cytosol]. Fatty-acid-CoA ligase (tetradecanoate transport via vectoral Co-A coupling), encoded by WP_042347225.1 or WP_042348707.1 or WP_042353023.1 or WP_042353024.1.
- H2O + Tetradecanoyl-CoA (n-C14:0CoA) -> CoA + H+ + Tetradecanoate (n-C14:0) in the cytosol. Fatty-acid-CoA thioesterase (tetradecanoate) (EC 3.1.2.2), encoded by WP_081707589.1.
- ATP [cytosol] + CoA [cytosol] + H+ [periplasm] + Tetradecenoate (n-C14:1) [periplasm] -> AMP [cytosol] + H+ [cytosol] + Diphosphate [cytosol] + Tetradecenoyl-CoA (n-C14:1CoA) [cytosol]. Fatty-acid-CoA ligase (tetradecenoate transport via vectoral Co-A coupling), encoded by WP_042347225.1 or WP_042348707.1 or WP_042353023.1 or WP_042353024.1.
- H2O + Tetradecenoyl-CoA (n-C14:1CoA) -> CoA + H+ + Tetradecenoate (n-C14:1) in the cytosol. Fatty-acid-CoA thioesterase (tetradecenoate), no gene assigned.
- ATP [cytosol] + CoA [cytosol] + H+ [periplasm] + Hexadecanoate (n-C16:0) [periplasm] -> AMP [cytosol] + H+ [cytosol] + Palmitoyl-CoA (n-C16:0CoA) [cytosol] + Diphosphate [cytosol]. Fatty-acid-CoA ligase (hexadecanoate transport via vectoral Co-A coupling), encoded by WP_042347225.1 or WP_042348707.1 or WP_042353023.1 or WP_042353024.1.
- H2O + Palmitoyl-CoA (n-C16:0CoA) -> CoA + H+ + Hexadecanoate (n-C16:0) in the cytosol. Fatty-acid-CoA thioesterase (hexadecanoate) (EC 3.1.2.22), encoded by WP_081707589.1.
- ATP [cytosol] + CoA [cytosol] + H+ [periplasm] + Hexadecenoate (n-C16:1) [periplasm] -> AMP [cytosol] + H+ [cytosol] + Hexadecenoyl-CoA (n-C16:1CoA) [cytosol] + Diphosphate [cytosol]. Fatty-acid-CoA ligase (hexadecenoate transport via vectoral Co-A coupling), encoded by WP_042347225.1 or WP_042348707.1 or WP_042353023.1 or WP_042353024.1.
- H2O + Hexadecenoyl-CoA (n-C16:1CoA) -> CoA + H+ + Hexadecenoate (n-C16:1) in the cytosol. Fatty-acid-CoA thioesterase (hexadecenoate), encoded by WP_081707589.1.
- ATP [cytosol] + CoA [cytosol] + H+ [periplasm] + Octadecanoate (n-C18:0) [periplasm] -> AMP [cytosol] + H+ [cytosol] + Diphosphate [cytosol] + Stearoyl-CoA (n-C18:0CoA) [cytosol]. Fatty-acid-CoA ligase (octadecanoate transport via vectoral Co-A coupling), encoded by WP_042347225.1 or WP_042348707.1 or WP_042353023.1 or WP_042353024.1.
- H2O + Stearoyl-CoA (n-C18:0CoA) -> CoA + H+ + Octadecanoate (n-C18:0) in the cytosol. Fatty-acid-CoA thioesterase (octadecanoate) (EC 3.1.2.2), no gene assigned.
- ATP [cytosol] + CoA [cytosol] + H+ [periplasm] + Octadecenoate (n-C18:1) [periplasm] -> AMP [cytosol] + H+ [cytosol] + Octadecenoyl-CoA (n-C18:1CoA) [cytosol] + Diphosphate [cytosol]. Fatty-acid-CoA ligase (octadecenoate transport via vectoral Co-A coupling), encoded by WP_042347225.1 or WP_042348707.1 or WP_042353023.1 or WP_042353024.1.
- H2O + Octadecenoyl-CoA (n-C18:1CoA) -> CoA + H+ + Octadecenoate (n-C18:1) in the cytosol. Fatty-acid-CoA thioesterase (octadecenoate), no gene assigned.
- ATP [cytosol] + CoA [cytosol] + H+ [periplasm] + Hexanoate (n-C6:0) [periplasm] -> AMP [cytosol] + H+ [cytosol] + Hexanoyl-CoA (n-C6:0CoA) [cytosol] + Diphosphate [cytosol]. Fatty-acid-CoA ligase (hexanoate transport via vectoral Co-A coupling), encoded by WP_042347225.1 or WP_042348707.1 or WP_042353023.1 or WP_042353024.1.
- ATP [cytosol] + CoA [cytosol] + H+ [periplasm] + Octanoate (n-C8:0) [periplasm] -> AMP [cytosol] + H+ [cytosol] + Octanoyl-CoA (n-C8:0CoA) [cytosol] + Diphosphate [cytosol]. Fatty-acid-CoA ligase (octanoate transport via vectoral Co-A coupling), encoded by WP_042347225.1 or WP_042348707.1 or WP_042353023.1 or WP_042353024.1.
- Acetyl-CoA + D-Glucosamine 1-phosphate -> N-Acetyl-D-glucosamine 1-phosphate + CoA + H+ in the cytosol. Glucosamine-1-phosphate N-acetyltransferase (EC 2.3.1.157), encoded by WP_042353265.1.
- N-Acetyl-D-glucosamine 1-phosphate + H+ + UTP -> Diphosphate + UDP-N-acetyl-D-glucosamine in the cytosol. UDP-N-acetylglucosamine diphosphorylase (EC 2.7.7.23), encoded by WP_042353265.1.
- Phosphoenolpyruvate + UDP-N-acetyl-D-glucosamine -> Phosphate + UDP-N-acetyl-3-O-(1-carboxyvinyl)-D-glucosamine in the cytosol. UDP-N-acetylglucosamine 1-carboxyvinyltransferase (EC 2.5.1.7), encoded by WP_042350977.1 or WP_042351071.1.
- H+ + NADPH + UDP-N-acetyl-3-O-(1-carboxyvinyl)-D-glucosamine -> NADP+ + UDP-N-acetylmuramate in the cytosol. UDP-N-acetylenolpyruvoylglucosamine reductase (EC 1.3.1.98), encoded by WP_042350439.1.
- L-Alanine + ATP + UDP-N-acetylmuramate -> ADP + H+ + Phosphate + UDP-N-acetylmuramoyl-L-alanine in the cytosol. UDP-N-acetylmuramoyl-L-alanine synthetase (EC 6.3.2.8), encoded by WP_042345268.1.
- ATP + D-Glutamate + UDP-N-acetylmuramoyl-L-alanine -> ADP + H+ + Phosphate + UDP-N-acetylmuramoyl-L-alanyl-D-glutamate in the cytosol. UDP-N-acetylmuramoyl-L-alanyl-D-glutamate synthetase (EC 6.3.2.9), encoded by WP_042349025.1.
- Meso-2,6-Diaminoheptanedioate + ATP + UDP-N-acetylmuramoyl-L-alanyl-D-glutamate -> ADP + H+ + Phosphate + UDP-N-acetylmuramoyl-L-alanyl-D-gamma-glutamyl-meso-2,6-diaminopimelate in the cytosol. UDP-N-acetylmuramoyl-L-alanyl-D-glutamyl-meso-2,6-diaminopimelate synthetase (EC 6.3.2.13), encoded by WP_042349028.1.
- D-Glucose 1-phosphate + H+ + UTP -> Diphosphate + UDPglucose in the cytosol. UTP-glucose-1-phosphate uridylyltransferase (irreversible) (EC 2.7.7.9), encoded by WP_042348377.1 or WP_081707537.1.
- H2O + 2 NAD+ + UDPglucose -> 3 H+ + 2 NADH + UDP-D-glucuronate in the cytosol. UDPglucose 6-dehydrogenase (EC 1.1.1.22), encoded by WP_042348364.1 or WP_042353088.1.
- D-Fructose 6-phosphate + L-Glutamine -> D-Glucosamine 6-phosphate + L-Glutamate in the cytosol. Glutamine-fructose-6-phosphate transaminase (EC 2.6.1.16), encoded by WP_042352680.1.
- D-Glucosamine 1-phosphate <-> D-Glucosamine 6-phosphate in the cytosol. Phosphoglucosamine mutase (EC 5.4.2.10), encoded by WP_042352681.1.
- D-Glutamate <-> L-Glutamate in the cytosol. Glutamate racemase (EC 5.1.1.3), encoded by WP_042345478.1.
- H2O + Two linked disacharide pentapeptide and tripeptide murein units (uncrosslinked, middle of chain) -> D-Alanine + Two linked disacharide tetrapeptide and tripeptide murein units (uncrosslinked, middle of chain) in the extracellular space. Murein D,D-carboxypeptidase (murein5p3p) (periplasm) (EC 3.4.16.4), encoded by WP_042350124.1 or WP_052343698.1.
- H2O + 1D-myo-Inositol 1-phosphate -> Myo-Inositol + Phosphate in the cytosol. Myo-inositol 1-phosphatase (EC 3.1.3.25), encoded by WP_042349079.1.
- H2O + Undecaprenyl diphosphate -> H+ + Phosphate + Undecaprenyl phosphate in the cytosol. Undecaprenyl-diphosphatase, encoded by WP_042347680.1 or WP_042349521.1 or WP_042350529.1 or WP_042351544.1.